Path2Models BMID000000140305: Novobiocin biosynthesis
Organism: Prochlorococcus marinus (strain MIT 9312)
1 reaction and 2 genes.
The model assigns no subsystems; reactions are grouped by the KEGG pathway of their KEGG reaction, so a group may be only a fragment of its pathway. Arrows are two-way because the pipeline did not curate directions.

1. L-tyrosine:2-oxoglutarate aminotransferase (MNXR32524_i), EC 2.6.1.1, 2.6.1.5, 2.6.1.57, 2.6.1.9
   2-oxoglutarate + L-tyrosine zwitterion <=> 3-(4-hydroxyphenyl)pyruvate + L-glutamate  (intracellular)
   Genes: PMT9312_0674 or PMT9312_0188
   KEGG R00734